One subsystem of Generated by getModelFromHomology using iCre (pramotec/GSMN_chlamy), a genome-scale metabolic model of an organism or community that the file does not name: 13 reactions and 15 genes.

reaction | equation | compartment | EC | gene rule | PMID
dimethylbenzimidazole-riboflavin conversion | 5,6-Dimethylbenzimidazole + H2O + Ammonium + Nicotinate D-ribonucleotide + 3 O2 ⇌ 3 Formate + 5 H+ + Phosphate + Riboflavin | cytosol | - | - | -
ATP:riboflavin 5'-phosphotransferase | ATP + Riboflavin → ADP + FMN + H+ | cytosol | - | g10375.t1 or g194.t1 or g690.t1 or g690.t1 | -
ATP:FMN adenylyltransferase | ATP + FMN + 2 H+ → FAD + Diphosphate | cytosol | 2.7.7.2 | g6480.t1 or g1622.t1 or g1699.t1 | -
riboflavin-5-phosphate phosphohydrolase (acid optimum) | FMN + H2O → Phosphate + Riboflavin | cytosol | - | g11336.t1 | -
GTP 7,8-8,9-dihydrolase (diphosphate-forming) | GTP + 3 H2O → 2,5-Diamino-6-hydroxy-4-(5'-phosphoribosylamino)-pyrimidine + Formate + 2 H+ + Diphosphate | chloroplast | - | g2669.t1 or g3088.t1 or g3088.t1 | -
2,5-Diamino-6-hydroxy-4-(5-phosphoribosylamino)-pyrimidine 2-aminohydrolase | 2,5-Diamino-6-hydroxy-4-(5'-phosphoribosylamino)-pyrimidine + H2O → 5-Amino-6-(5'-phosphoribosylamino)uracil + Ammonium | chloroplast | - | g4129.t1 | -
5-amino-6-(5-phosphoribitylamino)uracil:NADP+ 1'-oxidoreductase | 5-Amino-6-(5'-phosphoribosylamino)uracil + H+ + NADPH → 5-Amino-6-(5'-phosphoribitylamino)uracil + NADP+ | chloroplast | 1.1.1.193 | g11182.t1 or g13371.t1 | -
5-Amino-6-(1-D-ribitylamino)uracil synthase | 5-Amino-6-(5'-phosphoribitylamino)uracil + H2O → 4-(1-D-Ribitylamino)-5-aminouracil + Phosphate | chloroplast | 3.1.3.-, 3.1.3.104 | - | -
6,7-Dimethyl-8-(1-D-ribityl)lumazine:6,7-dimethyl-8-(1-D-ribityl) lumazine 2,3-butanediyltransferase | 4-(1-D-Ribitylamino)-5-aminouracil + 3,4-dihydroxy-2-butanone 4-phosphate → 6,7-Dimethyl-8-(1-D-ribityl)lumazine + 2 H2O + H+ + Phosphate | chloroplast | 2.5.1.78, 2.5.1.9 | g150.t1 | -
riboflavin synthase | 2 6,7-Dimethyl-8-(1-D-ribityl)lumazine + H+ → 4-(1-D-Ribitylamino)-5-aminouracil + Riboflavin | chloroplast | 2.5.1.9 | g8987.t1 | -
nicotinate-nucleotide---dimethylbenzimidazole phosphoribosyltransferase | 5,6-Dimethylbenzimidazole + Nicotinate D-ribonucleotide → N1-(5-Phospho-alpha-D-ribosyl)-5,6-dimethylbenzimidazole + H+ + Nicotinate | cytosol | - | g2012.t1 | -
alpha-ribazole synthase | N1-(5-Phospho-alpha-D-ribosyl)-5,6-dimethylbenzimidazole + H2O → Phosphate + N1-(alpha-D-ribosyl)-5,6-dimethylbenzimidazole | cytosol | - | - | -
D-ribulose 5-phosphate formate-lyase | alpha-D-Ribose 5-phosphate → 3,4-dihydroxy-2-butanone 4-phosphate + Formate + H+ | chloroplast | - | g2669.t1 | -

Subsystem: Riboflavin metabolism